Mergem of  translated to metanetx (mergem v1.1.0) (natJimenez/eukaryo_methods): L-glutamine biosynthesis III
Organism: an organism or community that the file does not name
4 reactions and 14 genes.

1. citrate synthase
   H2O + oxaloacetate + acetyl-CoA → citrate + CoA + H+  (cytosol)
   Genes: gp_EGW__ONE____TWO____FIVE____ZERO____THREE______FOUR____SIX______ONE__ or gp_EGV__NINE____SIX____SIX____NINE____THREE______FOUR____SIX______ONE__

2. glutamine synthetase
   ammonium + L-glutamate + ATP → H+ + L-glutamine + ADP + phosphate  (cytosol)
   Genes: gp_EGW__ONE____FOUR____SEVEN____NINE____FIVE______FOUR____SIX______ONE__ or gp_EGV__NINE____EIGHT____NINE____SEVEN____NINE______FOUR____SIX______ONE__ or gp_EGW__ZERO____EIGHT____SEVEN____ONE____NINE______FOUR____SIX______ONE__

3. isocitrate dehydrogenase
   D-threo-isocitrate + NADP+ ⇌ 2-oxoglutarate + CO2 + NADPH  (cytosol)
   Genes: gp_EGW__ONE____THREE____FIVE____THREE____SIX______FOUR____SIX______ONE__ or gp_EGW__ONE____FOUR____ZERO____NINE____ONE______FOUR____SIX______ONE__ or gp_EGV__NINE____FOUR____SEVEN____ONE____FOUR______FOUR____SIX______ONE__ or gp_EGW__ZERO____FIVE____THREE____NINE____SIX______FOUR____SIX______ONE__ or gp_EGV__NINE____ONE____TWO____EIGHT____ONE______FOUR____SIX______ONE__

4. isocitrate dehydrogenase
   D-threo-isocitrate + NAD+ → 2-oxoglutarate + CO2 + NADH  (cytosol)
   Genes: gp_EGW__ZERO____THREE____SEVEN____FOUR____SEVEN______FOUR____SIX______ONE__ or gp_EGV__NINE____TWO____ZERO____NINE____SIX______FOUR____SIX______ONE__ or gp_EGV__NINE____TWO____FOUR____FOUR____TWO______FOUR____SIX______ONE__ or gp_EGW__ONE____FOUR____THREE____FOUR____SEVEN______FOUR____SIX______ONE__

Genes: gp_EGW__ONE____TWO____FIVE____ZERO____THREE______FOUR____SIX______ONE__, gp_EGV__NINE____SIX____SIX____NINE____THREE______FOUR____SIX______ONE__, gp_EGW__ONE____FOUR____SEVEN____NINE____FIVE______FOUR____SIX______ONE__, gp_EGV__NINE____EIGHT____NINE____SEVEN____NINE______FOUR____SIX______ONE__, gp_EGW__ZERO____EIGHT____SEVEN____ONE____NINE______FOUR____SIX______ONE__, gp_EGW__ONE____THREE____FIVE____THREE____SIX______FOUR____SIX______ONE__, gp_EGW__ONE____FOUR____ZERO____NINE____ONE______FOUR____SIX______ONE__, gp_EGV__NINE____FOUR____SEVEN____ONE____FOUR______FOUR____SIX______ONE__, gp_EGW__ZERO____FIVE____THREE____NINE____SIX______FOUR____SIX______ONE__, gp_EGV__NINE____ONE____TWO____EIGHT____ONE______FOUR____SIX______ONE__, gp_EGW__ZERO____THREE____SEVEN____FOUR____SEVEN______FOUR____SIX______ONE__, gp_EGV__NINE____TWO____ZERO____NINE____SIX______FOUR____SIX______ONE__, gp_EGV__NINE____TWO____FOUR____FOUR____TWO______FOUR____SIX______ONE__, gp_EGW__ONE____FOUR____THREE____FOUR____SEVEN______FOUR____SIX______ONE__